One subsystem of Lactobacillus delbrueckii strain Lacto_22L (Tjmoutinho/Lactobacillus), a genome-scale metabolic model of Lactobacillus delbrueckii: 6 reactions and 6 genes.
The model file names no subsystems; reactions are grouped by the subsystem or pathway that their identifiers have in BiGG, VMH, KEGG or MetaCyc, so a group may be only a fragment of its pathway.

- Pyruvate + D-methylmalonyl-CoA ⇌ Oxaloacetate + Propionyl-CoA in the cytosol. (S)-2-Methyl-3-oxopropanoyl-CoA:pyruvate carboxyltransferase (EC 2.1.3.1), encoded by 1584_._14_._peg_._1753.
- Pyruvate + Malonyl-CoA ⇌ Acetyl-CoA + Oxaloacetate in the cytosol. Malonyl-CoA:pyruvate carboxytransferase (EC 2.1.3.1), encoded by 1584_._14_._peg_._1753.
- Phosphate + Propionyl-CoA ⇌ CoA + Propionyl phosphate in the cytosol. propanoyl-CoA:phosphate propanoyltransferase (EC 2.3.1.-, 2.3.1.222, 2.3.1.8), encoded by 1584_._14_._peg_._1403.
- ATP + Propionate ⇌ ADP + Propionyl phosphate in the cytosol. ATP:propanoate phosphotransferase (EC 2.7.2.1, 2.7.2.15), encoded by 1584_._14_._peg_._1443.
- NADP + CoA + 3-Oxopropanoate ⇌ NADPH + H+ + Malonyl-CoA in the cytosol. 3-oxopropanoate:NADP+ oxidoreductase (CoA-malonylating) (EC 1.2.1.-, 1.2.1.18, 1.2.1.75), encoded by 1584_._14_._peg_._286.
- NAD + 2-Hydroxybutyrate ⇌ NADH + H+ + 2-Oxobutyrate in the cytosol. 2-Hydroxybutyrate:NAD+ oxidoreductase (EC 1.1.1.27), encoded by 1584_._14_._peg_._1892 or 1584_._14_._peg_._1905.

Genes: 1584_._14_._peg_._1753, 1584_._14_._peg_._286, 1584_._14_._peg_._1403, 1584_._14_._peg_._1443, 1584_._14_._peg_._1892, 1584_._14_._peg_._1905

Subsystem: Propanoate metabolism